Path2Models BMID000000140359: genome-scale metabolic model of Clostridium botulinum (strain Hall / ATCC 3502 / NCTC 13319 / Type A)
Generated automatically from KEGG and MetaCyc with the SuBliMinaL Toolbox for the Path2Models project (PMID 24180668). The file also holds 1599 placeholder transport steps without genes, one for each metabolite, which are not listed.

The model has 1601 reactions, 3135 metabolites and 1218 genes. Metabolites by compartment: intracellular 1551, extracellular 1551, biomass 33.
The model assigns no subsystems; reactions are grouped by the KEGG pathway of their KEGG reaction, so a group may be only a fragment of its pathway. Arrows are two-way because the pipeline did not curate directions.

Subsystems (reactions, genes):
- Reactions with no subsystem: 620, 400
- Purine metabolism: 98, 104
- Pyrimidine metabolism: 81, 80
- Porphyrin and chlorophyll metabolism: 57, 49
- Glycolysis / Gluconeogenesis: 45, 67
- Fatty acid biosynthesis: 44, 13
- Amino sugar and nucleotide sugar metabolism: 40, 59
- Cysteine and methionine metabolism: 39, 66
- Arginine and proline metabolism: 38, 57
- Pyruvate metabolism: 32, 56
- Methane metabolism: 27, 54
- Pentose phosphate pathway: 27, 40
- Aminoacyl-tRNA biosynthesis: 27, 60
- Glycine, serine and threonine metabolism: 26, 46
- Butanoate metabolism: 25, 41
- Fructose and mannose metabolism: 24, 32
- Carbon fixation pathways in prokaryotes: 24, 55
- One carbon pool by folate: 24, 23
- Pantothenate and CoA biosynthesis: 24, 27
- Glycerophospholipid metabolism: 24, 27
- Alanine, aspartate and glutamate metabolism: 23, 53
- Nicotinate and nicotinamide metabolism: 22, 23
- Glyoxylate and dicarboxylate metabolism: 21, 23
- Folate biosynthesis: 20, 15
- Carbon fixation in photosynthetic organisms: 19, 39
- Citrate cycle (TCA cycle): 19, 24
- Terpenoid backbone biosynthesis: 17, 22
- Lysine biosynthesis: 17, 30
- Phenylalanine, tyrosine and tryptophan biosynthesis: 17, 28
- Starch and sucrose metabolism: 16, 25
- Nitrogen metabolism: 16, 21
- Vitamin B6 metabolism: 16, 7
- Valine, leucine and isoleucine degradation: 15, 13
- Glycerolipid metabolism: 15, 22
- Peptidoglycan biosynthesis: 15, 25
- Thiamine metabolism: 14, 18
- Galactose metabolism: 13, 16
- Histidine metabolism: 13, 21
- Tyrosine metabolism: 13, 10
- Tryptophan metabolism: 12, 8
- Valine, leucine and isoleucine biosynthesis: 12, 7
- Benzoate degradation: 11, 12
- Riboflavin metabolism: 11, 16
- Biotin metabolism: 11, 10
- Fatty acid degradation: 9, 12
- Sulfur metabolism: 9, 16
- Phenylalanine metabolism: 9, 20
- Selenocompound metabolism: 9, 15
- Propanoate metabolism: 8, 14
- Ubiquinone and other terpenoid-quinone biosynthesis: 8, 6
- beta-Alanine metabolism: 8, 9
- Chloroalkane and chloroalkene degradation: 8, 7
- D-Glutamine and D-glutamate metabolism: 7, 20
- Lysine degradation: 6, 6
- Glutathione metabolism: 6, 4
- Streptomycin biosynthesis: 6, 8
- Steroid degradation: 6, 0
- Biosynthesis of unsaturated fatty acids: 5, 5
- Taurine and hypotaurine metabolism: 5, 14
- Pentose and glucuronate interconversions: 4, 6
- Ascorbate and aldarate metabolism: 4, 5
- Polyketide sugar unit biosynthesis: 4, 6
- Polycyclic aromatic hydrocarbon degradation: 4, 1
- Inositol phosphate metabolism: 3, 4
- Cyanoamino acid metabolism: 3, 9
- Glucosinolate biosynthesis: 3, 2
- Isoquinoline alkaloid biosynthesis: 3, 5
- Xylene degradation: 3, 5
- Naphthalene degradation: 3, 2
- Biosynthesis of siderophore group nonribosomal peptides: 3, 1
- D-Arginine and D-ornithine metabolism: 3, 0
- Fatty acid elongation: 2, 2
- Tropane, piperidine and pyridine alkaloid biosynthesis: 2, 9
- Dioxin degradation: 2, 5
- D-Alanine metabolism: 2, 10
- Butirosin and neomycin biosynthesis: 2, 5
- Aminobenzoate degradation: 2, 3
- Lipoic acid metabolism: 2, 4
- Ether lipid metabolism: 2, 1
- Sphingolipid metabolism: 2, 1
- Synthesis and degradation of ketone bodies: 1, 1
- Novobiocin biosynthesis: 1, 4
- Caprolactam degradation: 1, 1
- Biosynthesis of vancomycin group antibiotics: 1, 2
- Tetracycline biosynthesis: 1, 4
- Aflatoxin biosynthesis: 1, 4
- Nitrotoluene degradation: 1, 6
- Zeatin biosynthesis: 1, 1
- N-Glycan biosynthesis: 1, 1
- Biosynthesis of ansamycins: 1, 2
- Limonene and pinene degradation: 1, 1
- Bisphenol degradation: 1, 1
- Primary bile acid biosynthesis: 1, 1
- Styrene degradation: 1, 3
- C5-Branched dibasic acid metabolism: 1, 0
- Chlorocyclohexane and chlorobenzene degradation: 1, 3

Biomass reaction BIOMASS_REACTION: glycine + L-tyrosine zwitterion + L-aspartate(1-) + L-lysinium(1+) + L-threonine zwitterion + L-isoleucine zwitterion + L-leucine zwitterion + L-valine zwitterion + L-argininium(1+) + L-asparagine zwitterion + glutamate(1-) + L-glutamine zwitterion + L-proline + L-histidine zwitterion + L-alanine zwitterion + L-serine + L-cysteine zwitterion + L-methionine zwitterion + L-phenylalanine + L-tryptophan zwitterion + AMP + GMP(3-) + CMP + UMP(2-) + dAMP + dGMP(2-) + dCMP(2-) + dTMP + glycogen + ATP => ADP + phosphate + biomass